One subsystem of XR_LR (itsamit/BovineGut), a genome-scale metabolic model of an organism or community that the file does not name: 24 reactions and 18 genes.
The model file names no subsystems; reactions are grouped by the subsystem or pathway that their identifiers have in BiGG, VMH, KEGG or MetaCyc, so a group may be only a fragment of its pathway.

- Mevalonic acid + ATP <-> 5-phosphomevalonate + ADP + H+ in the c0lr. ATP:(R)-mevalonate 5-phosphotransferase (EC 2.7.1.36), encoded by fig|6666666.1104740.peg.1287 or fig|6666666.1104740.peg.108.
- ATP + H+ + 5-phosphomevalonate <-> ADP + 5-diphosphomevalonate in the c0lr. ATP:(R)-5-phosphomevalonate phosphotransferase (EC 2.7.4.2), encoded by fig|6666666.1104740.peg.1285.
- 5-diphosphomevalonate + ATP -> ADP + Phosphate + CO2 + Isopentenyldiphosphate in the c0lr. ATP R 5 diphosphomevalonate carboxy lyase adding ATP isopentenyl diphosphate forming (EC 4.1.1.33), encoded by fig|6666666.1104740.peg.1286.
- Isopentenyldiphosphate <-> DMAPP in the c0lr. Isopentenyl-diphosphate delta3-delta2-isomerase (EC 5.3.3.2), encoded by fig|6666666.1104740.peg.1284.
- Isopentenyldiphosphate + DMAPP -> Geranyldiphosphate + PPi + H+ in the c0lr. Dimethylallyl-diphosphate:isopentenyl-diphosphate (EC 2.5.1.1), encoded by (fig|6666666.1104740.peg.124) and unknown genes.
- Isopentenyldiphosphate + Geranyldiphosphate -> PPi + H+ + Farnesyldiphosphate in the c0lr. Geranyl-diphosphate:isopentenyl-diphosphate geranyltrans-transferase (EC 2.5.1.10), encoded by ((fig|6666666.1104740.peg.124) and unknown genes or fig|6666666.1104740.peg.124.
- 8 Isopentenyldiphosphate + Farnesyldiphosphate <-> Bactoprenyl diphosphate + 8 PPi + 8 H+ in the c0lr. Undecaprenyl diphosphate synthase (EC 2.5.1.31), encoded by fig|6666666.1104740.peg.1239.
- Farnesyldiphosphate + 3 Isopentenyldiphosphate -> 3 H+ + 3 PPi + all-trans-Hexaprenyl diphosphate in the c0lr. 2E 6E farnesyl diphosphate isopentenyl diphosphate farnesyltranstransferase adding 3 isopentenyl units (EC 2.5.1.83), encoded by unknown gene.
- 2 NAD + CoA + Mevalonic acid <-> 2 NADH + 2 H+ + HMG-CoA in the c0lr. Mevalonate NAD plus oxidoreductase CoA acetylating (EC 1.1.1.88), encoded by fig|6666666.1104740.peg.2143.
- NADPH + 1-Hydroxy-2-methyl-2-butenyl 4-diphosphate + H+ -> NADP + DMAPP + H2O in the c0pr. dimethyallyl diphosphate:NADP+ oxidoreductase (EC 1.17.1.2), encoded by fig|6666666.670881.peg.161.
- Isopentenyldiphosphate <-> DMAPP in the c0pr. Isopentenyl-diphosphate delta3-delta2-isomerase (EC 5.3.3.2), encoded by fig|6666666.670881.peg.1363.
- Isopentenyldiphosphate + DMAPP -> Geranyldiphosphate + PPi + H+ in the c0pr. Dimethylallyl-diphosphate:isopentenyl-diphosphate (EC 2.5.1.1), encoded by unknown gene and fig|6666666.670881.peg.1921 and unknown genes.
- Isopentenyldiphosphate + Geranyldiphosphate -> PPi + H+ + Farnesyldiphosphate in the c0pr. Geranyl-diphosphate:isopentenyl-diphosphate geranyltrans-transferase (EC 2.5.1.10), encoded by unknown gene and fig|6666666.670881.peg.1921 and unknown genes.
- Isopentenyldiphosphate + Farnesyldiphosphate -> Geranylgeranyl diphosphate + PPi + H+ in the c0pr. trans trans Farnesyl diphosphate isopentenyl diphosphate farnesyltranstransferase (EC 2.5.1.29), encoded by fig|6666666.670881.peg.1921.
- 8 Isopentenyldiphosphate + Farnesyldiphosphate <-> Bactoprenyl diphosphate + 8 PPi + 8 H+ in the c0pr. Undecaprenyl diphosphate synthase (EC 2.5.1.31), encoded by fig|6666666.670881.peg.2392.
- 3 Isopentenyldiphosphate + Farnesyldiphosphate -> 3 PPi + 3 H+ + all-trans-Hexaprenyl diphosphate in the c0pr. 2E 6E farnesyl diphosphate isopentenyl diphosphate farnesyltranstransferase adding 3 isopentenyl units (EC 2.5.1.83), encoded by unknown gene.
- 2-C-methyl-D-erythritol4-phosphate + NADP <-> 1-deoxy-D-xylulose5-phosphate + NADPH + H+ in the c0pr. 1-Deoxy-D-xylulose-5-phosphate isomeroreductase (EC 1.1.1.267), encoded by fig|6666666.670881.peg.3063.
- NADH + H+ + 1-Hydroxy-2-methyl-2-butenyl 4-diphosphate -> H2O + NAD + DMAPP in the c0pr. 1-hydroxy-2-methyl-2-(E)-butenyl 4-diphosphate reductase (dmpp) (EC 1.17.1.2), encoded by fig|6666666.670881.peg.161.
- Mevalonic acid + ATP <-> 5-phosphomevalonate + ADP + H+ in the c0pr. ATP:(R)-mevalonate 5-phosphotransferase (EC 2.7.1.36), encoded by fig|6666666.670881.peg.2756 or fig|6666666.670881.peg.2388.
- NADH + H+ + 1-Hydroxy-2-methyl-2-butenyl 4-diphosphate -> H2O + NAD + Isopentenyldiphosphate in the c0pr. isopentenyl diphosphate NAD plus oxidoreductase (EC 1.17.1.2), encoded by fig|6666666.670881.peg.161.
- CTP + 2-C-methyl-D-erythritol4-phosphate <-> PPi + 4--cytidine5-diphospho-2-C-methyl-D-erythritol in the c0pr. CTP: 2-C-Methyl-D-erythritol 4-phosphate cytidylyltransferase (EC 2.7.7.60), encoded by fig|6666666.670881.peg.2043.
- 4--cytidine5-diphospho-2-C-methyl-D-erythritol + ATP <-> ADP + H+ + 2-phospho-4--cytidine5-diphospho-2-C-methyl-D-erythritol in the c0pr. ATP 4 Cytidine 5 diphospho 2 C methyl D erythritol 2 phosphotransferase (EC 2.7.1.148), encoded by fig|6666666.670881.peg.881.
- 2-phospho-4--cytidine5-diphospho-2-C-methyl-D-erythritol <-> 2-C-methyl-D-erythritol2-4-cyclodiphosphate + CMP in the c0pr. 2 Phospho 4 cytidine 5 diphospho 2 C methyl D erythritol CMP lyase cyclizing (EC 4.6.1.12), encoded by fig|6666666.670881.peg.2810.
- NADPH + H+ + 1-Hydroxy-2-methyl-2-butenyl 4-diphosphate -> H2O + NADP + Isopentenyldiphosphate in the c0pr. isopentenyl-diphosphate:NAD(P)+ oxidoreductase (EC 1.17.1.2), encoded by fig|6666666.670881.peg.161.

Genes: fig|6666666.1104740.peg.1284, fig|6666666.1104740.peg.1286, fig|6666666.1104740.peg.1287, fig|6666666.1104740.peg.108, fig|6666666.1104740.peg.2143, fig|6666666.1104740.peg.124, fig|6666666.1104740.peg.1285, fig|6666666.1104740.peg.1239, fig|6666666.670881.peg.161, fig|6666666.670881.peg.1921, fig|6666666.670881.peg.3063, fig|6666666.670881.peg.1363, fig|6666666.670881.peg.2810, fig|6666666.670881.peg.881, fig|6666666.670881.peg.2756, fig|6666666.670881.peg.2388, fig|6666666.670881.peg.2043, fig|6666666.670881.peg.2392

Subsystem: Terpenoid backbone biosynthesis